Genome-scale model of Yarrowia lipolytica W29 (yhong075-sketch/iyali26_gem): Inositol phosphate metabolism
Organism: Yarrowia lipolytica
68 reactions and 33 genes.

- H2O + 4-diphospho-1D-myo-inositol pentakisphosphate ⇌ phosphate + myo-inositol hexakisphosphate in the cytoplasm. 4PP-IP5 depyrophosphorylation to IP6 (EC 3.6.1.52, 2.7.4.24), encoded by YALI1_B17927g [YALI1B17927g] or COBRAProtein53 [YALI1A04817g].
- myo-inositol hexakisphosphate + ATP → 13 H+_p+1 + ADP + 5-diphospho-1D-myo-inositol pentakisphosphate in the cytoplasm. 5-diphosphoinositol-1,2,3,4,6-pentakisphosphate synthase (EC 2.7.4.21, 2.7.-.-), encoded by YALI1_F18897g [YALI1F18897g].
- H2O + 5-diphospho-1D-myo-inositol pentakisphosphate + 13 H+_p+1 → phosphate + myo-inositol hexakisphosphate in the cytoplasm. 5-diphosphoinositol-1,2,3,4,6-pentakisphosphate diphosphohydrolase (EC 3.6.1.52), encoded by COBRAProtein53 [YALI1A04817g].
- 13 H+_p+1 + phosphate + 5-diphospho-1D-myo-inositol pentakisphosphate ⇌ H2O + 4,5-bis(diphospho)-1D-myo-inositol tetrakisphosphate in the cytoplasm. 5PP-IP5 pyrophosphorylation to 4,5-PP2-IP4 (EC 2.7.4.24), encoded by YALI1_B17927g [YALI1B17927g].
- 13 H+_p+1 + phosphate + 5-diphospho-1D-myo-inositol pentakisphosphate ⇌ H2O + 5,6-bis(diphospho)-1D-myo-inositol tetrakisphosphate in the cytoplasm. 5PP-IP5 pyrophosphorylation to 5,6-PP2-IP4 (EC 2.7.4.24), encoded by YALI1_B17927g [YALI1B17927g].
- 3 H2O + 5,6-bis(diphospho)-1D-myo-inositol tetrakisphosphate → 6 H+_p+1 + 3 phosphate + myo-inositol 1,3,4,5,6-pentakisphosphate in the cytoplasm. diphosphoinositol-1,3,4,6-tetrakisphosphate diphosphohydrolase, encoded by COBRAProtein53 [YALI1A04817g].
- 5 H+_p+1 + 2 phosphate + ATP + myo-inositol 1,3,4,5,6-pentakisphosphate → 2 H2O + ADP + 5,6-bis(diphospho)-1D-myo-inositol tetrakisphosphate in the cytoplasm. diphosphoinositol-1,3,4,6-tetrakisphosphate synthase (EC 2.7.1.158, 2.7.-.-), encoded by YALI1_F18897g [YALI1F18897g].
- H2O + 1D-myo-inositol 1-phosphate + 2 H+_p+1 → phosphate + myo-inositol in the cytoplasm. myo-inositol 1-phosphatase (EC 3.1.3.25), encoded by YALI1_D05440g [YALI1D05440g].
- 4-diphospho-1D-myo-inositol pentakisphosphate + ATP → 4,5-bis(diphospho)-1D-myo-inositol tetrakisphosphate + ADP in the cytoplasm. 4PP-IP5 pyrophosphorylation to 4,5-PP2-IP4 (EC 2.7.-.-), encoded by YALI1_F18897g [YALI1F18897g].
- H2O + 6-diphospho-1D-myo-inositol pentakisphosphate → phosphate + myo-inositol hexakisphosphate in the cytoplasm. 6PP-IP5 depyrophosphorylation to IP6 (EC 3.6.1.52, 2.7.4.24), encoded by YALI1_B17927g [YALI1B17927g] or COBRAProtein53 [YALI1A04817g].
- ATP + 6-diphospho-1D-myo-inositol pentakisphosphate → ADP + 5,6-bis(diphospho)-1D-myo-inositol tetrakisphosphate in the cytoplasm. 6PP-IP5 pyrophosphorylation to 5,6-PP2-IP4 (EC 2.7.-.-), encoded by YALI1_F18897g [YALI1F18897g].
- D-glucose 6-phosphate → 1D-myo-inositol 1-phosphate + 2 H+_p+1 in the cytoplasm. myo-inositol-1-phosphate synthase (EC 5.5.1.4), encoded by YALI1_B05798g [YALI1B05798g].
- ATP + 1-phosphatidyl-1D-myo-inositol → 1-phosphatidyl-1D-myo-inositol 3-phosphate + ADP + H+_p+1 in the vacuolar membrane. phosphatidylinositol 3-kinase (EC 2.7.1.137), encoded by YALI1_F13097g [YALI1F13097g] or COBRAProtein584 [YALI1E40076g].
- 1-phosphatidyl-1D-myo-inositol 3-phosphate + ATP → 1-phosphatidyl-1D-myo-inositol 3,5-bisphosphate + ADP + H+_p+1 in the vacuolar membrane. 1-phosphatidylinositol-3-phosphate 5-kinase (EC 2.7.1.150), encoded by YALI1_E34425g [YALI1E34425g].
- 1-phosphatidyl-1D-myo-inositol 3,5-bisphosphate + H2O → 1-phosphatidyl-1D-myo-inositol 3-phosphate + phosphate in the vacuolar membrane. PI 3,5-P2 phosphatase, encoded by YALI1_E39248g [YALI1E39248g] and YALI1_B29562g [YALI1B29562g].
- ATP + 1-phosphatidyl-1D-myo-inositol → ADP + H+_p+1 + 1-phosphatidyl-1D-myo-inositol 4-phosphate in the vacuolar membrane. phosphatidylinositol 4-kinase (EC 2.7.1.67), encoded by COBRAProtein899 [YALI1A02974g].
- acyl-CoA + sn-2-acyl-1-lysophosphatidylinositol ⇌ CoA + 1-phosphatidyl-1D-myo-inositol in the endosomal membrane. lysoPI acyltransferase, ER membrane, encoded by YALI1_F04157g [YALI1F04157g].
- H2O + 1-phosphatidyl-1D-myo-inositol 4,5-bisphosphate → H+_p+1 + diglyceride + 1D-myo-inositol 1,4,5-trisphosphate in the cytoplasm. PI 4,5-P2 phospholipase C (EC 3.1.4.11), encoded by YALI1_C05570g [YALI1C05570g].
- H2O + 1-phosphatidyl-1D-myo-inositol 3-phosphate → phosphate + 1-phosphatidyl-1D-myo-inositol in the endosomal membrane. PI 3-P phosphatase, encoded by YALI1_D07665g [YALI1D07665g].
- H2O + 1-phosphatidyl-1D-myo-inositol 3-phosphate → phosphate + 1-phosphatidyl-1D-myo-inositol in the Golgi membrane. PI 3-P phosphatase, encoded by YALI1_D07665g [YALI1D07665g].
- mannosylinositol phosphorylceramide A (C24) [Golgi apparatus] + 1-phosphatidyl-1D-myo-inositol [Golgi membrane] → inositol phosphomannosylinositol phosphoceramide A (C24) [Golgi apparatus] + diglyceride [Golgi membrane]. inositolphosphotransferase (EC 4.6.1.13), encoded by YALI1_E19647g [YALI1E19647g]. Closed in the default model.
- mannosylinositol phosphorylceramide A (C26) [Golgi apparatus] + 1-phosphatidyl-1D-myo-inositol [Golgi membrane] → inositol phosphomannosylinositol phosphoceramide A (C26) [Golgi apparatus] + diglyceride [Golgi membrane]. inositolphosphotransferase (EC 4.6.1.13), encoded by YALI1_E19647g [YALI1E19647g]. Closed in the default model.
- mannosylinositol phosphorylceramide B' (C24) [Golgi apparatus] + 1-phosphatidyl-1D-myo-inositol [Golgi membrane] → inositol phosphomannosylinositol phosphoceramide B' (C24) [Golgi apparatus] + diglyceride [Golgi membrane]. inositolphosphotransferase (EC 4.6.1.13), encoded by YALI1_E19647g [YALI1E19647g]. Closed in the default model.
- mannosylinositol phosphorylceramide B' (C24) + 1D-myo-inositol 1-phosphate + 2 H+_p+1 ⇌ inositol phosphomannosylinositol phosphoceramide B' (C24) + H2O in the Golgi apparatus. Reaction, encoded by COBRAProtein990 [YALIUNK3].
- mannosylinositol phosphorylceramide B' (C26) [Golgi apparatus] + 1-phosphatidyl-1D-myo-inositol [Golgi membrane] → inositol phosphomannosylinositol phosphoceramide B' (C26) [Golgi apparatus] + diglyceride [Golgi membrane]. inositolphosphotransferase (EC 4.6.1.13), encoded by YALI1_E19647g [YALI1E19647g]. Closed in the default model.
- mannosylinositol phosphorylceramide B (C24) [Golgi apparatus] + 1-phosphatidyl-1D-myo-inositol [Golgi membrane] → inositol phosphomannosylinositol phosphoceramide B (C24) [Golgi apparatus] + diglyceride [Golgi membrane]. inositolphosphotransferase (EC 4.6.1.13), encoded by YALI1_E19647g [YALI1E19647g]. Closed in the default model.
- mannosylinositol phosphorylceramide B (C26) [Golgi apparatus] + 1-phosphatidyl-1D-myo-inositol [Golgi membrane] → inositol phosphomannosylinositol phosphoceramide B (C26) [Golgi apparatus] + diglyceride [Golgi membrane]. inositolphosphotransferase (EC 4.6.1.13), encoded by YALI1_E19647g [YALI1E19647g]. Closed in the default model.
- mannosylinositol phosphorylceramide C (C24) [Golgi apparatus] + 1-phosphatidyl-1D-myo-inositol [Golgi membrane] → inositol phosphomannosylinositol phosphoceramide C (C24) [Golgi apparatus] + diglyceride [Golgi membrane]. inositolphosphotransferase (EC 4.6.1.13), encoded by YALI1_E19647g [YALI1E19647g]. Closed in the default model.
- mannosylinositol phosphorylceramide C (C26) [Golgi apparatus] + 1-phosphatidyl-1D-myo-inositol [Golgi membrane] → inositol phosphomannosylinositol phosphoceramide C (C26) [Golgi apparatus] + diglyceride [Golgi membrane]. inositolphosphotransferase (EC 4.6.1.13), encoded by YALI1_E19647g [YALI1E19647g]. Closed in the default model.
- mannosylinositol phosphorylceramide D (C24) [Golgi apparatus] + 1-phosphatidyl-1D-myo-inositol [Golgi membrane] → inositol phosphomannosylinositol phosphoceramide D (C24) [Golgi apparatus] + diglyceride [Golgi membrane]. inositolphosphotransferase (EC 4.6.1.13), encoded by YALI1_E19647g [YALI1E19647g]. Closed in the default model.
- mannosylinositol phosphorylceramide D (C26) [Golgi apparatus] + 1-phosphatidyl-1D-myo-inositol [Golgi membrane] → inositol phosphomannosylinositol phosphoceramide D (C26) [Golgi apparatus] + diglyceride [Golgi membrane]. inositolphosphotransferase (EC 4.6.1.13), encoded by YALI1_E19647g [YALI1E19647g]. Closed in the default model.
- ceramide-2'-(C24) [Golgi apparatus] + 1-phosphatidyl-1D-myo-inositol [Golgi membrane] → diglyceride [Golgi membrane] + inositol-P-ceramide B'-(C24) [Golgi apparatus]. IPC synthase (EC 4.6.1.13), encoded by YALI1_E19647g [YALI1E19647g]. Closed in the default model.
- ceramide-2'-(C26) [Golgi apparatus] + 1-phosphatidyl-1D-myo-inositol [Golgi membrane] → diglyceride [Golgi membrane] + inositol-P-ceramide B'-(C26) [Golgi apparatus]. IPC synthase (EC 4.6.1.13), encoded by YALI1_E19647g [YALI1E19647g]. Closed in the default model.
- ceramide-3-(C24) [Golgi apparatus] + 1-phosphatidyl-1D-myo-inositol [Golgi membrane] → diglyceride [Golgi membrane] + inositol-P-ceramide C-(C24) [Golgi apparatus]. IPC synthase (EC 4.6.1.13), encoded by YALI1_E19647g [YALI1E19647g]. Closed in the default model.
- ceramide-3-(C26) [Golgi apparatus] + 1-phosphatidyl-1D-myo-inositol [Golgi membrane] → diglyceride [Golgi membrane] + inositol-P-ceramide C-(C26) [Golgi apparatus]. IPC synthase (EC 4.6.1.13), encoded by YALI1_E19647g [YALI1E19647g]. Closed in the default model.
- ceramide-1-(C24) [Golgi apparatus] + 1-phosphatidyl-1D-myo-inositol [Golgi membrane] → diglyceride [Golgi membrane] + inositol-P-ceramide A-(C24) [Golgi apparatus]. IPC synthase (EC 4.6.1.13), encoded by YALI1_E19647g [YALI1E19647g]. Closed in the default model.
- ceramide-1-(C26) [Golgi apparatus] + 1-phosphatidyl-1D-myo-inositol [Golgi membrane] → diglyceride [Golgi membrane] + inositol-P-ceramide A-(C26) [Golgi apparatus]. IPC synthase (EC 4.6.1.13), encoded by YALI1_E19647g [YALI1E19647g]. Closed in the default model.
- ceramide-2-(C24) [Golgi apparatus] + 1-phosphatidyl-1D-myo-inositol [Golgi membrane] → diglyceride [Golgi membrane] + inositol-P-ceramide B-(C24) [Golgi apparatus]. IPC synthase (EC 4.6.1.13), encoded by YALI1_E19647g [YALI1E19647g]. Closed in the default model.
- ceramide-2-(C26) [Golgi apparatus] + 1-phosphatidyl-1D-myo-inositol [Golgi membrane] → diglyceride [Golgi membrane] + inositol-P-ceramide B-(C26) [Golgi apparatus]. IPC synthase (EC 4.6.1.13), encoded by YALI1_E19647g [YALI1E19647g]. Closed in the default model.
- ceramide-4-(C24) [Golgi apparatus] + 1-phosphatidyl-1D-myo-inositol [Golgi membrane] → diglyceride [Golgi membrane] + inositol-P-ceramide D-(C24) [Golgi apparatus]. IPC synthase (EC 4.6.1.13), encoded by YALI1_E19647g [YALI1E19647g]. Closed in the default model.
- ceramide-4-(C26) [Golgi apparatus] + 1-phosphatidyl-1D-myo-inositol [Golgi membrane] → diglyceride [Golgi membrane] + inositol-P-ceramide D-(C26) [Golgi apparatus]. IPC synthase (EC 4.6.1.13), encoded by YALI1_E19647g [YALI1E19647g]. Closed in the default model.
- ATP + 1-phosphatidyl-1D-myo-inositol → H+_p+1 + ADP + 1-phosphatidyl-1D-myo-inositol 4-phosphate in the Golgi membrane. phosphatidylinositol 4-kinase (EC 2.7.1.67), encoded by YALI1_B03719g [YALI1B03719g] or YALI1_E18242g [YALI1E18242g].
- H2O + 1-phosphatidyl-1D-myo-inositol 4-phosphate → phosphate + 1-phosphatidyl-1D-myo-inositol in the Golgi membrane. PI 4-P phosphatase, encoded by YALI1_D07665g [YALI1D07665g].
- H2O + 1-phosphatidyl-1D-myo-inositol 3,5-bisphosphate → phosphate + 1-phosphatidyl-1D-myo-inositol 3-phosphate in the cytoplasm. PI 3,5-P2 phosphatase (EC 3.1.3.36), encoded by YALI1_D08205g [YALI1D08205g].
- H2O + 1-phosphatidyl-1D-myo-inositol 3-phosphate → phosphate + 1-phosphatidyl-1D-myo-inositol in the cytoplasm. PI 3-P phosphatase (EC 3.1.3.36), encoded by YALI1_D08205g [YALI1D08205g] or COBRAProtein918 [YALI1E28097g].
- H2O + 1-phosphatidyl-1D-myo-inositol → 2 H+_p+1 + 1D-myo-inositol 1-phosphate + 1,2-Diacyl-sn-glycerol in the cytoplasm. 1-Phosphatidyl-D-myo-inositol inositolphosphohydrolase (EC 4.6.1.13, 3.1.4.11, 3.1.4.3), encoded by YALI1_D13510g [YALI1D13510g].
- H2O + 1-phosphatidyl-1D-myo-inositol 4,5-bisphosphate → phosphate + 1-phosphatidyl-1D-myo-inositol 4-phosphate in the cytoplasm. PI 4,5-P2 phosphatase (EC 3.1.3.36), encoded by YALI1_D08205g [YALI1D08205g].
- H2O + 1-phosphatidyl-1D-myo-inositol 4-phosphate → phosphate + 1-phosphatidyl-1D-myo-inositol in the cytoplasm. PI 4-P phosphatase (EC 3.1.3.36), encoded by YALI1_D08205g [YALI1D08205g].
- H2O + 1-phosphatidyl-1D-myo-inositol 4,5-bisphosphate → phosphate + 1-phosphatidyl-1D-myo-inositol 4-phosphate in the endosomal membrane. PI 4,5-P2 phosphatase, encoded by YALI1_F16045g [YALI1F16045g].
- H2O + 1-phosphatidyl-1D-myo-inositol 4-phosphate → phosphate + 1-phosphatidyl-1D-myo-inositol in the endosomal membrane. PI 4-P phosphatase, encoded by YALI1_D07665g [YALI1D07665g].
- ATP + 1-phosphatidyl-1D-myo-inositol → H+_p+1 + ADP + 1-phosphatidyl-1D-myo-inositol 4-phosphate in the nucleus. phosphatidylinositol 4-kinase (EC 2.7.1.67), encoded by YALI1_B03719g [YALI1B03719g].
- ATP + 1-phosphatidyl-1D-myo-inositol 4-phosphate → H+_p+1 + ADP + 1-phosphatidyl-1D-myo-inositol 4,5-bisphosphate in the nucleus. phosphatidylinositol-4-phosphate 5-kinase (EC 2.7.1.68), encoded by YALI1_F30903g [YALI1F30903g].
- H2O + 1-phosphatidyl-1D-myo-inositol 4,5-bisphosphate → H+_p+1 + 1D-myo-inositol 1,4,5-trisphosphate + diglyceride in the nucleus. PI 4,5-P2 phospholipase C (EC 3.1.4.11), encoded by YALI1_C05570g [YALI1C05570g].
- ATP + H+_p+1 + myo-inositol 1,3,4,5,6-pentakisphosphate → ADP + myo-inositol hexakisphosphate in the nucleus. inositol-1,3,4,5,6-pentakisphosphate 2-kinase (EC 2.7.1.158), encoded by COBRAProtein446 [YALI1E08530g].
- ATP + H+_p+1 + 1D-myo-inositol 1,3,4,5-tetrakisphosphate → myo-inositol 1,3,4,5,6-pentakisphosphate + ADP in the nucleus. inositol-1,3,4,5-triphosphate 6-kinase, nucleus (EC 2.7.-.-), encoded by YALI1_B14978g [YALI1B14978g].
- ATP + H+_p+1 + 1D-myo-inositol 1,4,5,6-tetrakisphosphate → myo-inositol 1,3,4,5,6-pentakisphosphate + ADP in the nucleus. inositol-1,4,5,6- tetrakisphosphate 3-kinase, nucleus (EC 2.7.1.151, 2.7.-.-), encoded by YALI1_B14978g [YALI1B14978g].
- ATP + 1D-myo-inositol 1,4,5-trisphosphate → 8 H+_p+1 + ADP + 1D-myo-inositol 1,4,5,6-tetrakisphosphate in the nucleus. inositol-1,4,5-triphosphate 6-kinase, nucleus (EC 2.7.1.151, 2.7.-.-), encoded by YALI1_B14978g [YALI1B14978g].
- ATP + 1D-myo-inositol 1,4,5-trisphosphate → 8 H+_p+1 + ADP + 1D-myo-inositol 1,3,4,5-tetrakisphosphate in the nucleus. inositol-1,4,5-trisphosphate 3-kinase, nucleus (EC 2.7.1.127, 2.7.-.-), encoded by YALI1_B14978g [YALI1B14978g].
- sn-glycero-3-phosphocholine + fatty acid → 1-acylglycerophosphocholine in the extracellular. Reaction (EC 3.1.1.5), encoded by YALI1_F25649g [YALI1F25649g] or YALI1_F18979g [YALI1F18979g] or YALI1_E19263g [YALI1E19263g] or YALI1_D10495g [YALI1D10495g] or COBRAProtein910 [YALI1B02733g].
- GDP-alpha-D-mannose + inositol-P-ceramide B' (C24) ⇌ mannosylinositol phosphorylceramide B' (C24) in the Golgi apparatus. Reaction, encoded by COBRAProtein989 [YALIUNK4].
- 1-phosphatidyl-1D-myo-inositol 3-phosphate + ATP → 1-phosphatidyl-1D-myo-inositol 3,5-bisphosphate + ADP + H+_p+1 in the endosome. 1-phosphatidylinositol-3-phosphate 5-kinase (EC 2.7.1.150, 2.7.1.68), encoded by YALI1_F30903g [YALI1F30903g].
- 1-phosphatidyl-1D-myo-inositol 3,5-bisphosphate + H2O → 1-phosphatidyl-1D-myo-inositol 3-phosphate + phosphate in the endosome. PI 3,5-P2 phosphatase (EC 3.1.3.36), encoded by YALI1_D08205g [YALI1D08205g].
- 1-phosphatidyl-1D-myo-inositol 3-phosphate + H2O → phosphate + 1-phosphatidyl-1D-myo-inositol in the endosome. PI 3-P phosphatase (EC 3.1.3.36), encoded by YALI1_D08205g [YALI1D08205g].
- ATP + 1-phosphatidyl-1D-myo-inositol → ADP + H+_p+1 + 1-phosphatidyl-1D-myo-inositol 4-phosphate in the endosome. phosphatidylinositol 4-kinase (EC 2.7.1.67), encoded by YALI1_E33150g [YALI1E33150g] or COBRAProtein899 [YALI1A02974g].
- ATP + 1-phosphatidyl-1D-myo-inositol 4-phosphate → ADP + H+_p+1 + 1-phosphatidyl-1D-myo-inositol 4,5-bisphosphate in the endosome. phosphatidylinositol-4-phosphate 5-kinase (EC 2.7.1.68), encoded by YALI1_F30903g [YALI1F30903g].
- H2O + 1-phosphatidyl-1D-myo-inositol 4,5-bisphosphate → phosphate + 1-phosphatidyl-1D-myo-inositol 4-phosphate in the endosome. PI 4,5-P2 phosphatase (EC 3.1.3.36), encoded by YALI1_D08205g [YALI1D08205g].
- H2O + 1-phosphatidyl-1D-myo-inositol 4-phosphate → phosphate + 1-phosphatidyl-1D-myo-inositol in the endosome. PI 4-P phosphatase (EC 3.1.3.36), encoded by YALI1_D08205g [YALI1D08205g].
- H2O + 1-phosphatidyl-1D-myo-inositol → H+_p+1 + fatty acid + 1-acylglycerophosphoinositol in the endosome. PI phospholipase B (EC 3.1.1.5), encoded by YALI1_E19263g [YALI1E19263g] or YALI1_D10495g [YALI1D10495g] or COBRAProtein910 [YALI1B02733g] or COBRAProtein913 [YALI1E26513g].